# Metabolic pathways - Chryseobacterium arthrosphaerae (part 5 of 7)
KEGG pathway carh01100
Organism: Chryseobacterium arthrosphaerae (Prokaryotes > Bacteria > Bacteroidota > Chryseobacterium)
Projected from a reference pathway through KEGG orthologs, so not all of it need apply to this organism.

Further reactions
  2-Oxoglutarate <=> L-Glutamate. L-Glutamate + NADP+ + H2O <=> 2-Oxoglutarate + Ammonia + NADPH + H+ (R00248, EC 1.4.1.4). Catalysed by glutamate dehydrogenase (NADP+): EGY05_22625.
  D-Erythrose 4-phosphate + Glycerone phosphate <=> Sedoheptulose 1,7-bisphosphate. Sedoheptulose 1,7-bisphosphate <=> Glycerone phosphate + D-Erythrose 4-phosphate (R01829, EC 4.1.2.13). Catalysed by fructose-bisphosphate aldolase, class II: fbaA.
  5'-Methylthioadenosine <=> 5-Methylthio-D-ribose. 5'-Methylthioadenosine + H2O <=> Adenine + 5-Methylthio-D-ribose (R01401, EC 3.2.2.9). Catalysed by adenosylhomocysteine nucleosidase: EGY05_09180.
  5-Oxopentanoate <=> Glutarate. 5-Oxopentanoate + NAD+ + H2O <=> Glutarate + NADH + H+ (R02401, EC 1.2.1.20). Catalysed by succinate-semialdehyde dehydrogenase / glutarate-semialdehyde dehydrogenase: EGY05_19045.
  (S)-2-Hydroxyglutarate <=> 2-Oxoglutarate. (S)-2-Hydroxyglutarate + Quinone <=> 2-Oxoglutarate + Hydroquinone (R12217, EC 1.1.5.13). Catalysed by (S)-2-hydroxyglutarate dehydrogenase: EGY05_16510.
  Glutaryl-CoA <=> Crotonoyl-CoA. Glutaryl-CoA + Electron-transferring flavoprotein <=> Crotonoyl-CoA + Reduced electron-transferring flavoprotein + CO2 (R02488, EC 1.3.8.6). Catalysed by glutaryl-CoA dehydrogenase: EGY05_07230, EGY05_20530.
  L-2-Aminoadipate 6-semialdehyde <=> L-2-Aminoadipate (R13037). Catalysed by L-aminoadipate-semialdehyde dehydrogenase: EGY05_07960.
  Hydroxypyruvate <=> D-Glycerate. D-Glycerate + NAD+ <=> Hydroxypyruvate + NADH + H+ (R01388, EC 1.1.1.26). Catalysed by glyoxylate reductase: EGY05_12210.
  2-Phosphoglycolate <=> Glycolate. 2-Phosphoglycolate + H2O <=> Glycolate + Orthophosphate (R01334, EC 3.1.3.18). Catalysed by phosphoglycolate phosphatase: EGY05_11140.
  Uridine <=> alpha-D-Ribose 1-phosphate. Uridine + Orthophosphate <=> Uracil + alpha-D-Ribose 1-phosphate (R01876, EC 2.4.2.3). Catalysed by uridine phosphorylase: EGY05_07305.
  2-Methoxy-6-all-trans-polyprenyl-1,4-benzoquinol <=> 5-Methoxy-2-methyl-3-(all-trans-polyprenyl)benzene-1,4-diol. S-Adenosyl-L-methionine + 2-Methoxy-6-all-trans-polyprenyl-1,4-benzoquinol <=> S-Adenosyl-L-homocysteine + 5-Methoxy-2-methyl-3-(all-trans-polyprenyl)benzene-1,4-diol (R09737, EC 2.1.1.201). Catalysed by demethylmenaquinone methyltransferase / 2-methoxy-6-polyprenyl-1,4-benzoquinol methylase: ubiE.
  D-Xylulose <=> D-Xylulose 5-phosphate. ATP + D-Xylulose <=> ADP + D-Xylulose 5-phosphate (R01639, EC 2.7.1.17). Catalysed by xylulokinase: EGY05_13300.
  Cob(II)yrinate a,c diamide <=> Adenosyl cobyrinate a,c diamide. 2 ATP + 2 Cob(II)yrinate a,c diamide + [Reduced NADPH---hemoprotein reductase] <=> 2 Triphosphate + 2 Adenosyl cobyrinate a,c diamide + [Oxidized NADPH---hemoprotein reductase] (R12184, EC 2.5.1.17). Catalysed by cob(I)alamin adenosyltransferase: EGY05_16210.
  Dimethylbenzimidazole <=> N1-(5-Phospho-alpha-D-ribosyl)-5,6-dimethylbenzimidazole. Nicotinate D-ribonucleotide + Dimethylbenzimidazole <=> Nicotinate + N1-(5-Phospho-alpha-D-ribosyl)-5,6-dimethylbenzimidazole + H+ (R04148, EC 2.4.2.21). Catalysed by nicotinate-nucleotide--dimethylbenzimidazole phosphoribosyltransferase: cobT (EGY05_04105).
  N1-(5-Phospho-alpha-D-ribosyl)-5,6-dimethylbenzimidazole <=> alpha-Ribazole. N1-(5-Phospho-alpha-D-ribosyl)-5,6-dimethylbenzimidazole + H2O <=> alpha-Ribazole + Orthophosphate (R04594, EC 3.1.3.73). Catalysed by alpha-ribazole phosphatase: EGY05_04115.
  Adenosine-GDP-cobinamide + alpha-Ribazole <=> Cobamide coenzyme. Cobamide coenzyme + GMP <=> Adenosine-GDP-cobinamide + alpha-Ribazole (R05223, EC 2.7.8.26). Catalysed by adenosylcobinamide-GDP ribazoletransferase: EGY05_04110.
  trans-3-Hydroxycinnamate <=> trans-2,3-Dihydroxycinnamate. trans-3-Hydroxycinnamate + Oxygen + NADH + H+ <=> trans-2,3-Dihydroxycinnamate + H2O + NAD+ (R06787, EC 1.14.13.127). Catalysed by 3-(3-hydroxy-phenyl)propionate hydroxylase: EGY05_11825.
  Coproporphyrin III <=> Fe-coproporphyrin III. Fe-coproporphyrin III + 2 H+ <=> Coproporphyrin III + Fe2+ (R11329, EC 4.99.1.9). Catalysed by protoporphyrin/coproporphyrin ferrochelatase: EGY05_11645, EGY05_17485.
  L-Leucine <=> 4-Methyl-2-oxopentanoate. L-Leucine + 2-Oxoglutarate <=> 4-Methyl-2-oxopentanoate + L-Glutamate (R01090, EC 2.6.1.42). Catalysed by branched-chain amino acid aminotransferase: ilvE, EGY05_07080.
  4-Methyl-2-oxopentanoate + Thiamin diphosphate <=> 3-Methyl-1-hydroxybutyl-ThPP + CO2 (R07601, EC 1.2.4.4). Catalysed by 2-oxoisovalerate dehydrogenase E1 component: EGY05_04615.
  3-Methyl-1-hydroxybutyl-ThPP + Enzyme N6-(lipoyl)lysine <=> [Dihydrolipoyllysine-residue (2-methylpropanoyl)transferase] S-(3-methylbutanoyl)dihydrolipoyllysine + Thiamin diphosphate (R07602, EC 1.2.4.4). Catalysed by 2-oxoisovalerate dehydrogenase E1 component: EGY05_04615.
  3-Methylcrotonyl-CoA <=> 3-Methylglutaconyl-CoA. ATP + 3-Methylcrotonyl-CoA + HCO3- <=> ADP + Orthophosphate + 3-Methylglutaconyl-CoA (R04138, EC 6.4.1.4). Catalysed by 3-methylcrotonyl-CoA carboxylase beta subunit: EGY05_00850.
  (S)-3-Hydroxy-3-methylglutaryl-CoA <=> Acetoacetate. (S)-3-Hydroxy-3-methylglutaryl-CoA <=> Acetyl-CoA + Acetoacetate (R01360, EC 4.1.3.4). Catalysed by hydroxymethylglutaryl-CoA lyase: EGY05_22325.
  L-Galactose <=> L-Galactono-1,4-lactone. L-Galactose + NAD+ <=> L-Galactono-1,4-lactone + NADH + H+ (R07675, EC 1.1.1.122). Catalysed by D-threo-aldose 1-dehydrogenase: EGY05_09370.
  Anthraniloyl-CoA <=> 2-Methylquinolin-4-ol. Anthraniloyl-CoA + 2 Malonyl-CoA <=> 2-Methylquinolin-4-ol + 3 CO2 + 3 CoA (R12049, EC 2.3.1.-). Catalysed by acyl carrier protein: EGY05_14470, EGY05_19020, EGY05_20030, EGY05_20105, EGY05_23555.
  Indoleglycerol phosphate <=> Indole. Indoleglycerol phosphate <=> Indole + D-Glyceraldehyde 3-phosphate (R02340, EC 4.2.1.20). Catalysed by tryptophan synthase alpha chain: EGY05_05165; tryptophan synthase beta chain: trpB.
  Acetate <=> Acetyl-CoA. ATP + Acetate + CoA <=> AMP + Diphosphate + Acetyl-CoA (R00235, EC 6.2.1.1). Catalysed by acetyl-CoA synthetase: acs (EGY05_05855).
  L-Gulonate <=> L-Gulono-1,4-lactone. L-Gulono-1,4-lactone + H2O <=> L-Gulonate (R02933, EC 3.1.1.17). Catalysed by gluconolactonase: EGY05_04800.
  5,10-Methylenetetrahydrofolate <=> 5-Methyltetrahydrofolate. 5-Methyltetrahydrofolate + NAD+ <=> 5,10-Methylenetetrahydrofolate + NADH + H+ (R07168, EC 1.5.1.54). Catalysed by methylenetetrahydrofolate reductase (NADH): metF (EGY05_00105).
  2-Oxo-3-hydroxy-4-phosphobutanoate <=> O-Phospho-4-hydroxy-L-threonine. O-Phospho-4-hydroxy-L-threonine + 2-Oxoglutarate <=> 2-Oxo-3-hydroxy-4-phosphobutanoate + L-Glutamate (R05085, EC 2.6.1.52). Catalysed by phosphoserine aminotransferase: serC.
  3-Amino-2-oxopropyl phosphate <=> Pyridoxine phosphate. 3-Amino-2-oxopropyl phosphate + 1-Deoxy-D-xylulose 5-phosphate <=> Pyridoxine phosphate + Orthophosphate + 2 H2O (R05838, EC 2.6.99.2). Catalysed by pyridoxine 5-phosphate synthase: EGY05_15065.
  Pyridoxine phosphate <=> Pyridoxal phosphate. Pyridoxine phosphate + Oxygen <=> Hydrogen peroxide + Pyridoxal phosphate (R00278, EC 1.4.3.5). Catalysed by pyridoxamine 5'-phosphate oxidase: pdxH (EGY05_16950).
  D-Glyceraldehyde 3-phosphate <=> 3-Phospho-D-glycerate. D-Glyceraldehyde 3-phosphate + NADP+ + H2O <=> 3-Phospho-D-glycerate + NADPH + H+ (R01058, EC 1.2.1.9). Catalysed by glyceraldehyde-3-phosphate dehydrogenase (NADP+): EGY05_12170.
  L-Lysine <=> Cadaverine. L-Lysine <=> Cadaverine + CO2 (R00462, EC 4.1.1.18). Catalysed by lysine decarboxylase: EGY05_09235.
  Thiamin monophosphate <=> Thiamine. Thiamin monophosphate + H2O <=> Thiamine + Orthophosphate (R02135, EC 3.1.3.1, 3.1.3.100). Catalysed by alkaline phosphatase: EGY05_19775; ribosome biogenesis GTPase / thiamine phosphate phosphatase: rsgA (EGY05_07015).
  Thiamine <=> Thiamin diphosphate. ATP + Thiamine <=> AMP + Thiamin diphosphate (R00619, EC 2.7.6.2). Catalysed by thiamine pyrophosphokinase: EGY05_16205.
  2-trans,6-trans-Farnesal <=> Farnesoic acid. 2-trans,6-trans-Farnesal + NAD+ + H2O <=> Farnesoic acid + NADH + H+ (R08146, EC 1.2.1.3). Catalysed by aldehyde dehydrogenase (NAD+): EGY05_10390, EGY05_13970.
  Carbamoyl phosphate <=> N-Carbamoyl-L-aspartate. Carbamoyl phosphate + L-Aspartate <=> Orthophosphate + N-Carbamoyl-L-aspartate (R01397, EC 2.1.3.2). Catalysed by aspartate carbamoyltransferase catalytic subunit: EGY05_05945.
  N-Carbamoyl-L-aspartate <=> (S)-Dihydroorotate. (S)-Dihydroorotate + H2O <=> N-Carbamoyl-L-aspartate (R01993, EC 3.5.2.3). Catalysed by dihydroorotase: EGY05_00325.
  (S)-Dihydroorotate <=> Orotate. (S)-Dihydroorotate + Quinone <=> Orotate + Hydroquinone (R01868, EC 1.3.5.2). Catalysed by dihydroorotate dehydrogenase: EGY05_23030.
  Orotate + 5-Phospho-alpha-D-ribose 1-diphosphate <=> Orotidine 5'-phosphate. Orotidine 5'-phosphate + Diphosphate <=> Orotate + 5-Phospho-alpha-D-ribose 1-diphosphate (R01870, EC 2.4.2.10). Catalysed by uridine monophosphate synthetase: EGY05_17670.
  Orotidine 5'-phosphate <=> UMP. Orotidine 5'-phosphate <=> UMP + CO2 (R00965, EC 4.1.1.23). Catalysed by uridine monophosphate synthetase: EGY05_17670.
  5-Hydroxyisourate <=> 5-Hydroxy-2-oxo-4-ureido-2,5-dihydro-1H-imidazole-5-carboxylate. 5-Hydroxyisourate + H2O <=> 5-Hydroxy-2-oxo-4-ureido-2,5-dihydro-1H-imidazole-5-carboxylate (R06601, EC 3.5.2.17). Catalysed by 5-hydroxyisourate hydrolase: uraH (EGY05_22660).
  L-Threonine <=> 2-Oxobutanoate. L-Threonine <=> 2-Oxobutanoate + Ammonia (R00996, EC 4.3.1.19). Catalysed by threonine dehydratase: ilvA (EGY05_04375).
  (Gal)1 (GlcNAc)2 (S)1 <=> (Gal)1 (GlcNAc)1 (S)1. G13074 + H2O <=> G01391 + N-Acetyl-D-glucosamine (R07809, EC 3.2.1.52). Catalysed by hexosaminidase: EGY05_04915.
  (Gal)1 (GlcNAc)2 (S)2 <=> (Gal)1 (GlcNAc)1 (S)1. G13073 + H2O <=> G01391 + N-Acetyl-D-glucosamine 6-sulfate (R07810, EC 3.2.1.52). Catalysed by hexosaminidase: EGY05_04915.
  S-Adenosyl-L-homocysteine <=> S-Ribosyl-L-homocysteine. S-Adenosyl-L-homocysteine + H2O <=> S-Ribosyl-L-homocysteine + Adenine (R00194, EC 3.2.2.9). Catalysed by adenosylhomocysteine nucleosidase: EGY05_09180.
  L-Cystathionine <=> L-Cysteine. L-Cystathionine + H2O <=> L-Cysteine + Ammonia + 2-Oxobutanoate (R01001, EC 4.4.1.1). Catalysed by cystathionine gamma-lyase: EGY05_15785.
  7,8-Dihydroneopterin 3'-triphosphate <=> 6-Pyruvoyltetrahydropterin. 7,8-Dihydroneopterin 3'-triphosphate <=> 6-Pyruvoyltetrahydropterin + Triphosphate (R04286, EC 4.2.3.12). Catalysed by 6-pyruvoyltetrahydropterin/6-carboxytetrahydropterin synthase: EGY05_17170.
  (2R)-3-Sulfolactate <=> 3-Sulfopyruvate. (2R)-3-Sulfolactate + NAD+ <=> 3-Sulfopyruvate + NADH + H+ (R07136, EC 1.1.1.37). Catalysed by malate dehydrogenase: EGY05_15905.
  N-Acetylornithine <=> L-Ornithine. N-Acetylornithine + H2O <=> Acetate + L-Ornithine (R00669, EC 3.5.1.16). Catalysed by acetylornithine deacetylase: EGY05_05930.
  L-Arginine <=> L-Ornithine + Urea. L-Arginine + H2O <=> L-Ornithine + Urea (R00551, EC 3.5.3.1). Catalysed by arginase: EGY05_10585.
  5-Carboxymethyl-2-hydroxymuconate <=> 5-Carboxy-2-oxohept-3-enedioate (R04379, EC 5.3.3.10). Catalysed by 5-carboxymethyl-2-hydroxymuconate isomerase: EGY05_18465.
  L-Ribulose 5-phosphate <=> D-Xylulose 5-phosphate (R05850, EC 5.1.3.4). Catalysed by L-ribulose-5-phosphate 4-epimerase: EGY05_13200.
  D-Galacturonate <=> D-Tagaturonate (R01983, EC 5.3.1.12). Catalysed by glucuronate isomerase: EGY05_13270.
  L-Serine <=> Pyruvate. L-Serine <=> Pyruvate + Ammonia (R00220, EC 4.3.1.17, 4.3.1.19). Catalysed by L-serine dehydratase: EGY05_04190; threonine dehydratase: ilvA.
  3-Aminopropanal <=> beta-Alanine. 3-Aminopropanal + NAD+ + H2O <=> beta-Alanine + NADH + H+ (R00904, EC 1.2.1.3). Catalysed by aldehyde dehydrogenase (NAD+): EGY05_10390, EGY05_13970.
  8-Amino-7-(carboxyamino)nonanoate <=> Dethiobiotin. 8-Amino-7-(carboxyamino)nonanoate + ATP <=> Dethiobiotin + ADP + Orthophosphate (R12934, EC 6.3.3.3). Catalysed by dethiobiotin synthetase: bioD.
  L-Glutamate + L-Cysteine <=> gamma-L-Glutamyl-L-cysteine. ATP + L-Glutamate + L-Cysteine <=> ADP + Orthophosphate + gamma-L-Glutamyl-L-cysteine (R00894, EC 6.3.2.2). Catalysed by glutamate---cysteine ligase / carboxylate-amine ligase: EGY05_10485.
  Decaprenol phosphate + UDP-N-acetyl-D-glucosamine <=> GlcNAc-pyrophosphoryldecaprenol. UDP-N-acetyl-D-glucosamine + Decaprenol phosphate <=> UMP + GlcNAc-pyrophosphoryldecaprenol (R12075, EC 2.7.8.35). Catalysed by UDP-GlcNAc:undecaprenyl-phosphate/decaprenyl-phosphate GlcNAc-1-phosphate transferase: EGY05_19925.
  N4-Acetylaminobutanal <=> 4-Acetamidobutanoate. N4-Acetylaminobutanal + NAD+ + H2O <=> 4-Acetamidobutanoate + NADH + H+ (R05050, EC 1.2.1.3). Catalysed by aldehyde dehydrogenase (NAD+): EGY05_10390, EGY05_13970.
  (S)-Malate <=> Pyruvate + CO2. (S)-Malate + NADP+ <=> Pyruvate + CO2 + NADPH + H+ (R00216, EC 1.1.1.40). Catalysed by malate dehydrogenase (oxaloacetate-decarboxylating)(NADP+): EGY05_00800.
  1-Acyl-sn-glycerol 3-phosphate <=> Phosphatidate. Phosphatidate + CoA <=> 1-Acyl-sn-glycerol 3-phosphate + Acyl-CoA (R02241, EC 2.3.1.51). Catalysed by 1-acyl-sn-glycerol-3-phosphate acyltransferase: EGY05_00780.
  2,5-Dioxopentanoate <=> 2-Oxoglutarate. 2,5-Dioxopentanoate + NADP+ + H2O <=> 2-Oxoglutarate + NADPH + H+ (R00264, EC 1.2.1.3). Catalysed by aldehyde dehydrogenase (NAD+): EGY05_10390, EGY05_13970.
  UDP-N-acetyl-D-galactosamine <=> UDP-N-acetyl-D-galactosaminuronic acid. UDP-N-acetyl-D-galactosamine + 2 NAD+ + H2O <=> UDP-N-acetyl-D-galactosaminuronic acid + 2 NADH + 2 H+ (R06894, EC 1.1.1.-). Catalysed by UDP-N-acetyl-D-glucosamine/UDP-N-acetyl-D-galactosamine dehydrogenase: EGY05_16515.
  alpha-Carotene <=> Zeinoxanthin. alpha-Carotene + 2 Reduced ferredoxin + H+ + Oxygen <=> Zeinoxanthin + 2 Oxidized ferredoxin + H2O (R07530, EC 1.14.15.24). Catalysed by beta-carotene 3-hydroxylase: EGY05_11720.
  Canthaxanthin <=> Phoenicoxanthin. Canthaxanthin + 2 Reduced ferredoxin + H+ + Oxygen <=> Phoenicoxanthin + 2 Oxidized ferredoxin + H2O (R07568, EC 1.14.15.24). Catalysed by beta-carotene 3-hydroxylase: EGY05_11720.
  Phoenicoxanthin <=> Astaxanthin. Phoenicoxanthin + 2 Reduced ferredoxin + H+ + Oxygen <=> Astaxanthin + 2 Oxidized ferredoxin + H2O (R07572, EC 1.14.15.24). Catalysed by beta-carotene 3-hydroxylase: EGY05_11720.
  Prephenate <=> 3-(4-Hydroxyphenyl)pyruvate. Prephenate + NAD+ <=> 3-(4-Hydroxyphenyl)pyruvate + CO2 + NADH + H+ (R01728, EC 1.3.1.12). Catalysed by prephenate dehydrogenase: EGY05_04210.
  Succinate semialdehyde <=> Succinate. Succinate semialdehyde + NAD+ + H2O <=> Succinate + NADH + H+ (R00713, EC 1.2.1.16). Catalysed by succinate-semialdehyde dehydrogenase / glutarate-semialdehyde dehydrogenase: EGY05_19045.
  Succinate semialdehyde <=> Succinate. Succinate semialdehyde + NADP+ + H2O <=> Succinate + NADPH + H+ (R00714, EC 1.2.1.16, 1.2.1.79). Catalysed by succinate-semialdehyde dehydrogenase / glutarate-semialdehyde dehydrogenase: EGY05_19045.
  alpha-D-Glucose 6-phosphate <=> D-Glucose 1-phosphate. D-Glucose 1-phosphate <=> alpha-D-Glucose 6-phosphate (R00959, EC 5.4.2.2). Catalysed by phosphoglucomutase: EGY05_09930.
  L-Arogenate <=> L-Phenylalanine. L-Arogenate <=> L-Phenylalanine + H2O + CO2 (R00691, EC 4.2.1.51). Catalysed by prephenate dehydratase: pheA.
  L-Glutamate 5-semialdehyde <=> L-Glutamate. L-Glutamate 5-semialdehyde + NADP+ + H2O <=> L-Glutamate + NADPH + H+ (R13148, EC 1.2.1.88). Catalysed by 1-pyrroline-5-carboxylate dehydrogenase: pruA (EGY05_14710).
  Hexadecanoic acid <=> Palmitoyl-CoA. ATP + Hexadecanoic acid + CoA <=> AMP + Palmitoyl-CoA + Diphosphate (R01280, EC 6.2.1.3). Catalysed by long-chain-fatty-acid---CoA ligase: EGY05_04650, EGY05_15030.
  Ubiquinone + NADH + H+ => Ubiquinol + NAD+. Ubiquinone + NADH + H+ + 4 H+ <=> Ubiquinol + NAD+ + 4 H+ (R11945, EC 7.1.1.2). Catalysed by NADH-quinone oxidoreductase subunit A: EGY05_01270; NADH-quinone oxidoreductase subunit B: EGY05_01265; NADH-quinone oxidoreductase subunit D: nuoD (EGY05_01255); NADH-quinone oxidoreductase subunit E: EGY05_01250; NADH-quinone oxidoreductase subunit F: nuoF (EGY05_01245); NADH-quinone oxidoreductase subunit G: EGY05_01235; NADH-quinone oxidoreductase subunit H: nuoH (EGY05_01230); NADH-quinone oxidoreductase subunit I: EGY05_01225; NADH-quinone oxidoreductase subunit J: EGY05_01220; NADH-quinone oxidoreductase subunit K: nuoK (EGY05_01215); NADH-quinone oxidoreductase subunit L: EGY05_01210; NADH-quinone oxidoreductase subunit M: EGY05_01205.
  D-Ribose 5-phosphate <=> 5-Phospho-alpha-D-ribose 1-diphosphate. ATP + D-Ribose 5-phosphate <=> AMP + 5-Phospho-alpha-D-ribose 1-diphosphate (R01049, EC 2.7.6.1). Catalysed by ribose-phosphate pyrophosphokinase: EGY05_22795.
  2-Oxoadipate <=> Glutaryl-CoA. 2-Oxoadipate + CoA + NAD+ <=> Glutaryl-CoA + CO2 + NADH + H+ (R01933, EC 1.2.1.-). Catalysed by dihydrolipoyl dehydrogenase: lpdA; 2-oxoglutarate dehydrogenase E2 component (dihydrolipoamide succinyltransferase): EGY05_10310, odhB.
  Cadaverine <=> N-Hydroxycadaverine. Cadaverine + FADH2 + Oxygen <=> N-Hydroxycadaverine + FAD + H2O (R13598, EC 1.14.13.-). Catalysed by putrescine/cadaverine/1,3-diaminopropane N-hydroxylase: EGY05_09220.
  Malonyl-[acyl-carrier protein] + Hexadecanoyl-[acp] <=> 3-Oxostearoyl-[acp]. Hexadecanoyl-[acp] + Malonyl-[acyl-carrier protein] <=> 3-Oxostearoyl-[acp] + Acyl-carrier protein + CO2 (R07762, EC 2.3.1.179, 2.3.1.41). Catalysed by 3-oxoacyl-[acyl-carrier-protein] synthase I: EGY05_20110; 3-oxoacyl-[acyl-carrier-protein] synthase II: fabF, EGY05_20035.
  3-Oxostearoyl-[acp] <=> (3R)-3-Hydroxyoctadecanoyl-[acyl-carrier protein]. 3-Oxostearoyl-[acp] + NADPH + H+ <=> (3R)-3-Hydroxyoctadecanoyl-[acyl-carrier protein] + NADP+ (R07763, EC 1.1.1.100). Catalysed by 3-oxoacyl-[acyl-carrier protein] reductase: EGY05_06420, fabG.
  (3R)-3-Hydroxyoctadecanoyl-[acyl-carrier protein] <=> (2E)-Octadecenoyl-[acp]. (3R)-3-Hydroxyoctadecanoyl-[acyl-carrier protein] <=> (2E)-Octadecenoyl-[acp] + H2O (R07764, EC 2.3.1.-, 4.2.1.-). Catalysed by 3-hydroxyacyl-[acyl-carrier-protein] dehydratase: EGY05_19980, EGY05_20060.
  (2E)-Octadecenoyl-[acp] <=> Octadecanoyl-[acyl-carrier protein]. (2E)-Octadecenoyl-[acp] + NADH + H+ <=> Octadecanoyl-[acyl-carrier protein] + NAD+ (R07765, EC 1.3.1.9). Catalysed by enoyl-[acyl-carrier protein] reductase I: EGY05_07275; enoyl-[acyl-carrier protein] reductase II: EGY05_03740.
  Links beta-Carotene and Zeaxanthin. beta-Carotene + 4 Reduced ferredoxin + 2 H+ + 2 Oxygen <=> Zeaxanthin + 4 Oxidized ferredoxin + 2 H2O (R09747, EC 1.14.15.24). Catalysed by beta-carotene 3-hydroxylase: EGY05_11720.
  CoA <=> Acyl-carrier protein. CoA + Apo-[acyl-carrier protein] <=> Adenosine 3',5'-bisphosphate + Acyl-carrier protein (R01625, EC 2.7.8.-). Catalysed by 4'-phosphopantetheinyl transferase: EGY05_21940.
  Acyl-carrier protein <=> Pantetheine 4'-phosphate. Acyl-carrier protein + H2O <=> Pantetheine 4'-phosphate + Apo-[acyl-carrier protein] (R01623, EC 3.1.4.14). Catalysed by acyl carrier protein phosphodiesterase: EGY05_18250.
  Hexadecanoyl-[acp] <=> Hexadecenoyl-[acyl-carrier protein]. Hexadecanoyl-[acp] + 2 Reduced ferredoxin + Oxygen + 2 H+ <=> Hexadecenoyl-[acyl-carrier protein] + 2 Oxidized ferredoxin + 2 H2O (R08161, EC 1.14.19.2). Catalysed by acyl-[acyl-carrier protein] desaturase: EGY05_07355.
  Acetoacetyl-CoA <=> Acetoacetate. Succinyl-CoA + Acetoacetate <=> Succinate + Acetoacetyl-CoA (R00410, EC 2.8.3.5). Catalysed by 3-oxoacid CoA-transferase subunit A: EGY05_04895; 3-oxoacid CoA-transferase subunit B: EGY05_04905.
  Acetoacetyl-CoA <=> (S)-3-Hydroxybutanoyl-CoA. (S)-3-Hydroxybutanoyl-CoA + NADP+ <=> Acetoacetyl-CoA + NADPH + H+ (R01976, EC 1.1.1.157). Catalysed by 3-hydroxybutyryl-CoA dehydrogenase: EGY05_00520, EGY05_12250.
  Propanoyl-CoA <=> 2-Methylacetoacetyl-CoA. Propanoyl-CoA + Acetyl-CoA <=> CoA + 2-Methylacetoacetyl-CoA (R00927, EC 2.3.1.16). Catalysed by acetyl-CoA acyltransferase: EGY05_07810.
  Fumarate <=> L-Aspartate. L-Aspartate <=> Fumarate + Ammonia (R00490, EC 4.3.1.1). Catalysed by aspartate ammonia-lyase: aspA (EGY05_03260).
  L-Glutamate <=> L-Glutamine. L-Glutamine + H2O <=> L-Glutamate + Ammonia (R00256, EC 3.5.1.2, 6.3.5.5). Catalysed by glutaminase: glsA (EGY05_14450); carbamoyl-phosphate synthase large subunit: EGY05_05955, EGY05_16390; carbamoyl-phosphate synthase small subunit: EGY05_05950.
  2-Oxoglutaramate <=> 2-Oxoglutarate. 2-Oxoglutaramate + H2O <=> 2-Oxoglutarate + Ammonia (R00269, EC 3.5.1.3). Catalysed by omega-amidase: EGY05_20885.
  L-Glutamate <=> D-Glutamate (R00260, EC 5.1.1.3). Catalysed by glutamate racemase: EGY05_01045.
  L-Glutamate <=> (S)-1-Pyrroline-5-carboxylate. (S)-1-Pyrroline-5-carboxylate + NAD+ + 2 H2O <=> L-Glutamate + NADH + H+ (R00707, EC 1.2.1.88). Catalysed by 1-pyrroline-5-carboxylate dehydrogenase: pruA.
  (4R)-4-Hydroxy-2-oxoglutarate <=> L-erythro-4-Hydroxyglutamate. L-erythro-4-Hydroxyglutamate + 2-Oxoglutarate <=> (4R)-4-Hydroxy-2-oxoglutarate + L-Glutamate (R05052, EC 2.6.1.1). Catalysed by aspartate aminotransferase: EGY05_07195, EGY05_09925, EGY05_17330.
  L-erythro-4-Hydroxyglutamate <=> L-1-Pyrroline-3-hydroxy-5-carboxylate. L-1-Pyrroline-3-hydroxy-5-carboxylate + NAD+ + 2 H2O <=> L-erythro-4-Hydroxyglutamate + NADH + H+ (R04444, EC 1.2.1.88). Catalysed by 1-pyrroline-5-carboxylate dehydrogenase: pruA.
  L-erythro-4-Hydroxyglutamate <=> L-1-Pyrroline-3-hydroxy-5-carboxylate. L-1-Pyrroline-3-hydroxy-5-carboxylate + NADP+ + 2 H2O <=> L-erythro-4-Hydroxyglutamate + NADPH + H+ (R04445, EC 1.2.1.88). Catalysed by 1-pyrroline-5-carboxylate dehydrogenase: pruA.
  L-erythro-4-Hydroxyglutamate <=> L-4-Hydroxyglutamate semialdehyde. L-erythro-4-Hydroxyglutamate + NADH + H+ <=> L-4-Hydroxyglutamate semialdehyde + NAD+ + H2O (R05051, EC 1.2.1.88). Catalysed by 1-pyrroline-5-carboxylate dehydrogenase: pruA.
  Glycine <=> L-2-Amino-3-oxobutanoic acid. Acetyl-CoA + Glycine <=> CoA + L-2-Amino-3-oxobutanoic acid (R00371, EC 2.3.1.29). Catalysed by glycine C-acetyltransferase: kbl (EGY05_05015), EGY05_06990, EGY05_09845.
  Glycine <=> L-Threonine. L-Threonine <=> Glycine + Acetaldehyde (R00751, EC 4.1.2.48). Catalysed by threonine aldolase: EGY05_09720, EGY05_18985.
  Acetate <=> Acetyl adenylate. ATP + Acetate <=> Diphosphate + Acetyl adenylate (R00316, EC 6.2.1.1). Catalysed by acetyl-CoA synthetase: acs.
  Acetyl adenylate <=> Acetyl-CoA. Acetyl adenylate + CoA <=> AMP + Acetyl-CoA (R00236, EC 6.2.1.1). Catalysed by acetyl-CoA synthetase: acs.
  Acetaldehyde <=> Acetate. Acetaldehyde + NAD+ + H2O <=> Acetate + NADH + H+ (R00710, EC 1.2.1.3). Catalysed by aldehyde dehydrogenase (NAD+): EGY05_10390, EGY05_13970.
  Acetaldehyde <=> Acetate. Acetaldehyde + NADP+ + H2O <=> Acetate + NADPH + H+ (R00711, EC 1.2.1.-). Catalysed by aldehyde dehydrogenase: EGY05_15505.
  alpha-D-Ribose 1,2-cyclic phosphate 5-phosphate <=> D-Ribose 1,5-bisphosphate. alpha-D-Ribose 1,2-cyclic phosphate 5-phosphate + H2O <=> D-Ribose 1,5-bisphosphate (R10205, EC 3.1.4.55). Catalysed by phosphoribosyl 1,2-cyclic phosphate phosphodiesterase: EGY05_03970.
  Pyruvate <=> Acetyl-CoA. Pyruvate + CoA + NAD+ <=> Acetyl-CoA + CO2 + NADH + H+ (R00209, EC 1.2.1.104). Catalysed by pyruvate dehydrogenase E1 component subunit alpha: pdhA (EGY05_07500); pyruvate dehydrogenase E1 component subunit beta: EGY05_16995; dihydrolipoyl dehydrogenase: lpdA; pyruvate dehydrogenase E2 component (dihydrolipoyllysine-residue acetyltransferase): EGY05_07505.
  Pyruvate <=> L-Cysteine. L-Cysteine + H2O <=> Hydrogen sulfide + Pyruvate + Ammonia (R00782, EC 4.4.1.1). Catalysed by cystathionine gamma-lyase: EGY05_15785.
  L-Cystine <=> Thiocysteine. L-Cystine + H2O <=> Pyruvate + Ammonia + Thiocysteine (R02408, EC 4.4.1.1). Catalysed by cystathionine gamma-lyase: EGY05_15785.
  L-Cysteate <=> 3-Sulfopyruvate. L-Cysteate + 2-Oxoglutarate <=> 3-Sulfopyruvate + L-Glutamate (R02433, EC 2.6.1.1). Catalysed by aspartate aminotransferase: EGY05_07195, EGY05_09925, EGY05_17330.
  D-Alanine <=> D-Alanyl-D-alanine. ATP + 2 D-Alanine <=> ADP + Orthophosphate + D-Alanyl-D-alanine (R01150, EC 6.3.2.4). Catalysed by D-alanine-D-alanine ligase: EGY05_01020.
  Pyruvate <=> Mercaptopyruvate. Mercaptopyruvate + Thioredoxin <=> Hydrogen sulfide + Pyruvate + Thioredoxin disulfide (R03105, EC 2.8.1.2). Catalysed by thiosulfate/3-mercaptopyruvate sulfurtransferase: EGY05_22330.
  Pyruvate <=> Acetate. Pyruvate + Ubiquinone + H2O <=> Acetate + Ubiquinol + CO2 (R03145, EC 1.2.5.1). Catalysed by pyruvate dehydrogenase (quinone): EGY05_20850.
  3-Sulfinylpyruvate <=> 3-Sulfino-L-alanine. 3-Sulfino-L-alanine + 2-Oxoglutarate <=> 3-Sulfinylpyruvate + L-Glutamate (R02619, EC 2.6.1.1). Catalysed by aspartate aminotransferase: EGY05_07195, EGY05_09925, EGY05_17330.
  L-Cysteine + [Enzyme]-cysteine <=> [Enzyme]-S-sulfanylcysteine. [Enzyme]-cysteine + L-Cysteine <=> [Enzyme]-S-sulfanylcysteine + L-Alanine (R07460, EC 2.8.1.7). Catalysed by cysteine desulfurase: EGY05_03475.
  Mercaptopyruvate <=> L-Cysteine. L-Cysteine + 2-Oxoglutarate <=> Mercaptopyruvate + Glutamate (R00896, EC 2.6.1.1). Catalysed by aspartate aminotransferase: EGY05_07195, EGY05_09925, EGY05_17330.
  Methylglyoxal <=> Hydroxyacetone. Methylglyoxal + NADPH + H+ <=> Hydroxyacetone + NADP+ (R02528, EC 1.1.1.-). Catalysed by NADP-dependent alcohol dehydrogenase: EGY05_05675.
  Phosphoenolpyruvate <=> Pyruvate. Nucleoside triphosphate + Pyruvate <=> NDP + Phosphoenolpyruvate (R02320, EC 2.7.1.40). Catalysed by pyruvate kinase: pyk.
  Oxaloacetate <=> L-Aspartate. L-Aspartate + H2O + Oxygen <=> Oxaloacetate + Ammonia + Hydrogen peroxide (R00357, EC 1.4.3.16). Catalysed by L-aspartate oxidase: nadB.
  Glyoxylate <=> Glycolate. Glycolate + NAD+ <=> Glyoxylate + NADH + H+ (R00717, EC 1.1.1.26). Catalysed by glyoxylate reductase: EGY05_12210.
  2-Oxoglutarate <=> Succinyl-CoA. 2-Oxoglutarate + CoA + NAD+ <=> Succinyl-CoA + CO2 + NADH + H+ (R08549, EC 1.2.1.105). Catalysed by 2-oxoglutarate dehydrogenase E1 component: EGY05_10430; dihydrolipoyl dehydrogenase: lpdA; 2-oxoglutarate dehydrogenase E2 component (dihydrolipoamide succinyltransferase): EGY05_10310, odhB.
  D-Glutamate <=> D-Glutamine. D-Glutamine + H2O <=> D-Glutamate + Ammonia (R01579, EC 3.5.1.2). Catalysed by glutaminase: glsA.
  (S)-Methylmalonate semialdehyde <=> Methylmalonate. (S)-Methylmalonate semialdehyde + NAD+ + H2O <=> Methylmalonate + NADH + H+ (R03869, EC 1.2.1.3). Catalysed by aldehyde dehydrogenase (NAD+): EGY05_10390, EGY05_13970.
  Phenylpyruvate <=> 2-Hydroxyphenylacetate. Phenylpyruvate + Oxygen <=> 2-Hydroxyphenylacetate + CO2 (R01372, EC 1.13.11.27). Catalysed by 4-hydroxyphenylpyruvate dioxygenase: hppD.
  L-Phenylalanine <=> 2-Phenylacetamide. L-Phenylalanine + Oxygen <=> 2-Phenylacetamide + CO2 (R00698, EC 1.11.1.21). Catalysed by catalase-peroxidase: katG (EGY05_17245).
  Mandelonitrile <=> Prunasin. Prunasin + H2O <=> Mandelonitrile + D-Glucose (R02558, EC 3.2.1.21). Catalysed by beta-glucosidase: bglX (EGY05_07260), bglX (EGY05_12375), EGY05_14320.
  Prunasin <=> Amygdalin. Prunasin + D-Glucose <=> Amygdalin + H2O (R02985, EC 3.2.1.21). Catalysed by beta-glucosidase: bglX, EGY05_14320.
  Quercetin <=> Isoquercitrin. Isoquercitrin + H2O <=> Quercetin + beta-D-Glucose (R13065, EC 3.2.1.21). Catalysed by beta-glucosidase: bglX, EGY05_14320.
